Glutamate metabolism in Lactobacillus agilis DSM 20509
Subsystem of AGORA2 Lactobacillus agilis DSM 20509, a genome-scale metabolic model of Lactobacillus agilis DSM 20509, version 2.01. It holds 4 reactions and 5 genes.
Reactions are grouped by the subsystem they have in other AGORA2 strains.

reaction | equation | compartment | EC | gene rule | PMID
D-alanine transaminase | 2-Oxoglutarate + D-alanine <=> D-Glutamate + Pyruvate | cytoplasm | 2.6.1.21 | FC14_RS06270 or FC14_RS05705 | -
glutamate racemase | D-Glutamate <=> L-glutamate | cytoplasm | 5.1.1.3 | FC14_RS09075 | -
Glutamine Synthetase | ATP + L-glutamate + Ammonium => ADP + L-glutamine + H+ + phosphate | cytoplasm | 6.3.1.2 | FC14_RS06995 | -
glutamate dehydrogenase (NADP) | L-glutamate + H2O + NADP+ <=> 2-Oxoglutarate + H+ + NADPH + Ammonium | cytoplasm | 1.4.1.4 | FC14_RS02535 | -

Genes: FC14_RS06270, FC14_RS05705, FC14_RS06995, FC14_RS02535, FC14_RS09075